Fatty Acid Degradation in an organism or community that the file does not name
Subsystem of iECOK1_1307 (pascalaldo/bigg_models_data), a genome-scale metabolic model of an organism or community that the file does not name. It holds 3 reactions and 1 gene.
The model file names no subsystems; reactions are grouped by the subsystem or pathway that their identifiers have in BiGG, VMH, KEGG or MetaCyc, so a group may be only a fragment of its pathway.

reaction | equation | compartment | EC | gene rule | PMID
acyl-CoA dehydrogenase (hexanoyl-CoA) | H+ + trans-Hex-2-enoyl-CoA + Nicotinamide adenine dinucleotide - reduced -> Hexanoyl-CoA (n-C6:0CoA) + Nicotinamide adenine dinucleotide | cytosol | 1.3.1.44 | ECOK1_0244 | -
acyl-CoA dehydrogenase (octanoyl-CoA) | Nicotinamide adenine dinucleotide + Octanoyl-CoA (n-C8:0CoA) -> H+ + Nicotinamide adenine dinucleotide - reduced + trans-Oct-2-enoyl-CoA | cytosol | 1.3.99.3 | ECOK1_0244 | -
acyl-CoA dehydrogenase (tetradecanoyl-CoA) | Nicotinamide adenine dinucleotide + Tetradecanoyl-CoA (n-C14:0CoA) -> H+ + Nicotinamide adenine dinucleotide - reduced + trans-Tetradec-2-enoyl-CoA | cytosol | 1.3.99.3 | ECOK1_0244 | -